A KEGG organism pathway
Organism: Pseudomonas aeruginosa B136-33 (Prokaryotes > Bacteria > other Gammaproteobacteria > Pseudomonas)
Projected from a reference pathway through KEGG orthologs, so not all of it need apply to this organism.

Reaction sequence 1:
Step 1: L-Leucine <=> 4-Methyl-2-oxopentanoate. L-Leucine + 2-Oxoglutarate <=> 4-Methyl-2-oxopentanoate + L-Glutamate (R01090, EC 2.6.1.42). Catalysed by branched-chain amino acid aminotransferase: G655_26415.
Step 2: 4-Methyl-2-oxopentanoate + Enzyme N6-(lipoyl)lysine => [Dihydrolipoyllysine-residue (2-methylpropanoyl)transferase] S-(3-methylbutanoyl)dihydrolipoyllysine. 4-Methyl-2-oxopentanoate + Thiamin diphosphate <=> 3-Methyl-1-hydroxybutyl-ThPP + CO2 (R07601, EC 1.2.4.4). Catalysed by 2-oxoisovalerate dehydrogenase E1 component subunit alpha: G655_07630, G655_13810; 2-oxoisovalerate dehydrogenase E1 component subunit beta: G655_07635, G655_13805. Then: 3-Methyl-1-hydroxybutyl-ThPP + Enzyme N6-(lipoyl)lysine <=> [Dihydrolipoyllysine-residue (2-methylpropanoyl)transferase] S-(3-methylbutanoyl)dihydrolipoyllysine + Thiamin diphosphate (R07602, EC 1.2.4.4). Catalysed by 2-oxoisovalerate dehydrogenase E1 component subunit alpha: G655_07630, G655_13810; 2-oxoisovalerate dehydrogenase E1 component subunit beta: G655_07635, G655_13805.
Step 3: [Dihydrolipoyllysine-residue (2-methylpropanoyl)transferase] S-(3-methylbutanoyl)dihydrolipoyllysine => 3-Methylbutanoyl-CoA + Enzyme N6-(dihydrolipoyl)lysine. 3-Methylbutanoyl-CoA + Enzyme N6-(dihydrolipoyl)lysine <=> CoA + [Dihydrolipoyllysine-residue (2-methylpropanoyl)transferase] S-(3-methylbutanoyl)dihydrolipoyllysine (R04097, EC 2.3.1.168). Catalysed by 2-oxoisovalerate dehydrogenase E2 component (dihydrolipoyl transacylase): G655_07640, G655_13800.
Step 4: Enzyme N6-(dihydrolipoyl)lysine => Enzyme N6-(lipoyl)lysine. Enzyme N6-(dihydrolipoyl)lysine + NAD+ <=> Enzyme N6-(lipoyl)lysine + NADH + H+ (R07618, EC 1.8.1.4). Catalysed by dihydrolipoyl dehydrogenase: G655_13795, G655_17275, G655_25475.
Step 5: From the product of step 3: 3-Methylbutanoyl-CoA => 3-Methylcrotonyl-CoA. 3-Methylbutanoyl-CoA + FAD <=> 3-Methylcrotonyl-CoA + FADH2 (R04095, EC 1.3.8.4, 1.3.8.7). Catalysed by acyl-CoA dehydrogenase: G655_12265, G655_14030, G655_17545, G655_20955, G655_26240, G655_26320; isovaleryl-CoA dehydrogenase: G655_15030.
Step 6: 3-Methylcrotonyl-CoA => 3-Methylglutaconyl-CoA. ATP + 3-Methylcrotonyl-CoA + HCO3- <=> ADP + Orthophosphate + 3-Methylglutaconyl-CoA (R04138, EC 6.4.1.4). Catalysed by 3-methylcrotonyl-CoA carboxylase alpha subunit: G655_15045; 3-methylcrotonyl-CoA carboxylase beta subunit: G655_15035.
Step 7: 3-Methylglutaconyl-CoA <=> (S)-3-Hydroxy-3-methylglutaryl-CoA. (S)-3-Hydroxy-3-methylglutaryl-CoA <=> 3-Methylglutaconyl-CoA + H2O (R02085, EC 4.2.1.18). Catalysed by methylglutaconyl-CoA hydratase: G655_15040.
Step 8: (S)-3-Hydroxy-3-methylglutaryl-CoA => Acetoacetate. (S)-3-Hydroxy-3-methylglutaryl-CoA <=> Acetyl-CoA + Acetoacetate (R01360, EC 4.1.3.4). Catalysed by hydroxymethylglutaryl-CoA lyase: G655_15050.

Further reactions:
* L-Leucine <=> 4-Methyl-2-oxopentanoate. L-Leucine + H2O + NAD+ <=> 4-Methyl-2-oxopentanoate + Ammonia + NADH + H+ (R01088, EC 1.4.1.9). Catalysed by leucine dehydrogenase: G655_07625.
* 3-Methyl-2-oxobutanoic acid + Thiamin diphosphate => 2-Methyl-1-hydroxypropyl-ThPP. 3-Methyl-2-oxobutanoic acid + Thiamin diphosphate <=> 2-Methyl-1-hydroxypropyl-ThPP + CO2 (R07599, EC 1.2.4.4). Catalysed by 2-oxoisovalerate dehydrogenase E1 component subunit alpha: G655_07630, G655_13810; 2-oxoisovalerate dehydrogenase E1 component subunit beta: G655_07635, G655_13805.
* 2-Methyl-1-hydroxypropyl-ThPP + Enzyme N6-(lipoyl)lysine <=> [Dihydrolipoyllysine-residue (2-methylpropanoyl)transferase] S-(2-methylpropanoyl)dihydrolipoyllysine + Thiamin diphosphate (R07600, EC 1.2.4.4). Catalysed by 2-oxoisovalerate dehydrogenase E1 component subunit alpha: G655_07630, G655_13810; 2-oxoisovalerate dehydrogenase E1 component subunit beta: G655_07635, G655_13805.
* (S)-3-Methyl-2-oxopentanoic acid + Thiamin diphosphate => 2-Methyl-1-hydroxybutyl-ThPP. (S)-3-Methyl-2-oxopentanoic acid + Thiamin diphosphate <=> 2-Methyl-1-hydroxybutyl-ThPP + CO2 (R07603, EC 1.2.4.4). Catalysed by 2-oxoisovalerate dehydrogenase E1 component subunit alpha: G655_07630, G655_13810; 2-oxoisovalerate dehydrogenase E1 component subunit beta: G655_07635, G655_13805.
* Enzyme N6-(lipoyl)lysine + 2-Methyl-1-hydroxybutyl-ThPP => [Dihydrolipoyllysine-residue (2-methylpropanoyl)transferase] S-(2-methylbutanoyl)dihydrolipoyllysine + Thiamin diphosphate. 2-Methyl-1-hydroxybutyl-ThPP + Enzyme N6-(lipoyl)lysine <=> [Dihydrolipoyllysine-residue (2-methylpropanoyl)transferase] S-(2-methylbutanoyl)dihydrolipoyllysine + Thiamin diphosphate (R07604, EC 1.2.4.4). Catalysed by 2-oxoisovalerate dehydrogenase E1 component subunit alpha: G655_07630, G655_13810; 2-oxoisovalerate dehydrogenase E1 component subunit beta: G655_07635, G655_13805.
* [Dihydrolipoyllysine-residue (2-methylpropanoyl)transferase] S-(2-methylbutanoyl)dihydrolipoyllysine => (S)-2-Methylbutanoyl-CoA + Enzyme N6-(dihydrolipoyl)lysine. (S)-2-Methylbutanoyl-CoA + Enzyme N6-(dihydrolipoyl)lysine <=> CoA + [Dihydrolipoyllysine-residue (2-methylpropanoyl)transferase] S-(2-methylbutanoyl)dihydrolipoyllysine (R03174, EC 2.3.1.168). Catalysed by 2-oxoisovalerate dehydrogenase E2 component (dihydrolipoyl transacylase): G655_07640, G655_13800.
* (S)-2-Methylbutanoyl-CoA => 2-Methylbut-2-enoyl-CoA. (S)-2-Methylbutanoyl-CoA + Acceptor <=> 2-Methylbut-2-enoyl-CoA + Reduced acceptor (R03172, EC 1.3.8.1, 1.3.8.7). Catalysed by butyryl-CoA dehydrogenase: G655_12255; acyl-CoA dehydrogenase: G655_12265, G655_14030, G655_17545, G655_20955, G655_26240, G655_26320.
* 2-Methylbut-2-enoyl-CoA => (2S,3S)-3-Hydroxy-2-methylbutanoyl-CoA. (2S,3S)-3-Hydroxy-2-methylbutanoyl-CoA <=> 2-Methylbut-2-enoyl-CoA + H2O (R04204, EC 4.2.1.17). Catalysed by enoyl-CoA hydratase: G655_06840, G655_17065; 3-hydroxyacyl-CoA dehydrogenase / enoyl-CoA hydratase / 3-hydroxybutyryl-CoA epimerase: G655_16485; 3-hydroxyacyl-CoA dehydrogenase / enoyl-CoA hydratase / 3-hydroxybutyryl-CoA epimerase / enoyl-CoA isomerase: fadB (G655_09715).
* (2S,3S)-3-Hydroxy-2-methylbutanoyl-CoA <=> 2-Methylacetoacetyl-CoA. (2S,3S)-3-Hydroxy-2-methylbutanoyl-CoA + NAD+ <=> 2-Methylacetoacetyl-CoA + NADH + H+ (R04203, EC 1.1.1.35). Catalysed by 3-hydroxyacyl-CoA dehydrogenase / enoyl-CoA hydratase / 3-hydroxybutyryl-CoA epimerase: G655_16485; 3-hydroxyacyl-CoA dehydrogenase / enoyl-CoA hydratase / 3-hydroxybutyryl-CoA epimerase / enoyl-CoA isomerase: fadB.
* 2-Methylacetoacetyl-CoA => Propanoyl-CoA + Acetyl-CoA. Propanoyl-CoA + Acetyl-CoA <=> CoA + 2-Methylacetoacetyl-CoA (R00927, EC 2.3.1.16). Catalysed by acetyl-CoA acyltransferase: G655_07445, fadA (G655_09720), G655_10095.
* Acetyl-CoA <=> Acetoacetyl-CoA. 2 Acetyl-CoA <=> CoA + Acetoacetyl-CoA (R00238, EC 2.3.1.16, 2.3.1.9). Catalysed by acetyl-CoA C-acetyltransferase: G655_05055, G655_12250, G655_15100, G655_16490, G655_25210; acetyl-CoA acyltransferase: G655_07445, fadA, G655_10095.
* [Dihydrolipoyllysine-residue (2-methylpropanoyl)transferase] S-(2-methylpropanoyl)dihydrolipoyllysine => 2-Methylpropanoyl-CoA + Enzyme N6-(dihydrolipoyl)lysine. 2-Methylpropanoyl-CoA + Enzyme N6-(dihydrolipoyl)lysine <=> CoA + [Dihydrolipoyllysine-residue (2-methylpropanoyl)transferase] S-(2-methylpropanoyl)dihydrolipoyllysine (R02662, EC 2.3.1.168). Catalysed by 2-oxoisovalerate dehydrogenase E2 component (dihydrolipoyl transacylase): G655_07640, G655_13800.
* 2-Methylpropanoyl-CoA => 2-Methylprop-2-enoyl-CoA. 2-Methylpropanoyl-CoA + Acceptor <=> 2-Methylprop-2-enoyl-CoA + Reduced acceptor (R02661, EC 1.3.8.1, 1.3.8.7). Catalysed by butyryl-CoA dehydrogenase: G655_12255; acyl-CoA dehydrogenase: G655_12265, G655_14030, G655_17545, G655_20955, G655_26240, G655_26320.
* 2-Methylprop-2-enoyl-CoA => (S)-3-Hydroxyisobutyryl-CoA. 2-Methylprop-2-enoyl-CoA + H2O <=> (S)-3-Hydroxyisobutyryl-CoA (R04224, EC 4.2.1.17). Catalysed by enoyl-CoA hydratase: G655_06840, G655_17065; 3-hydroxyacyl-CoA dehydrogenase / enoyl-CoA hydratase / 3-hydroxybutyryl-CoA epimerase: G655_16485; 3-hydroxyacyl-CoA dehydrogenase / enoyl-CoA hydratase / 3-hydroxybutyryl-CoA epimerase / enoyl-CoA isomerase: fadB.
* (S)-3-Hydroxyisobutyrate <=> (S)-Methylmalonate semialdehyde. (S)-3-Hydroxyisobutyrate + NAD+ <=> (S)-Methylmalonate semialdehyde + NADH + H+ (R05066, EC 1.1.1.31). Catalysed by 3-hydroxyisobutyrate dehydrogenase: G655_06950.
* (S)-Methylmalonate semialdehyde => Methylmalonate. (S)-Methylmalonate semialdehyde + NAD+ + H2O <=> Methylmalonate + NADH + H+ (R03869, EC 1.2.1.3). Catalysed by aldehyde dehydrogenase (NAD+): G655_25835.
* 3-Methylcrotonyl-CoA <=> 3-Hydroxyisovaleryl-CoA. 3-Hydroxyisovaleryl-CoA <=> 3-Methylcrotonyl-CoA + H2O (R04137, EC 4.2.1.17). Catalysed by enoyl-CoA hydratase: G655_06840, G655_17065; 3-hydroxyacyl-CoA dehydrogenase / enoyl-CoA hydratase / 3-hydroxybutyryl-CoA epimerase: G655_16485; 3-hydroxyacyl-CoA dehydrogenase / enoyl-CoA hydratase / 3-hydroxybutyryl-CoA epimerase / enoyl-CoA isomerase: fadB.
* Acetoacetate => Acetoacetyl-CoA. ATP + Acetoacetate + CoA <=> AMP + Diphosphate + Acetoacetyl-CoA (R01357, EC 6.2.1.16). Catalysed by acetoacetyl-CoA synthetase: G655_15120.
* L-Valine <=> 3-Methyl-2-oxobutanoic acid. L-Valine + 2-Oxoglutarate <=> 3-Methyl-2-oxobutanoic acid + L-Glutamate (R01214, EC 2.6.1.42). Catalysed by branched-chain amino acid aminotransferase: G655_26415.
* L-Valine <=> 3-Methyl-2-oxobutanoic acid. L-Valine + H2O + NAD+ <=> 3-Methyl-2-oxobutanoic acid + Ammonia + NADH + H+ (R01434, EC 1.4.1.9). Catalysed by leucine dehydrogenase: G655_07625.
* 2-Methyl-3-oxopropanoate => Propanoyl-CoA. 2-Methyl-3-oxopropanoate + CoA + NAD+ <=> Propanoyl-CoA + CO2 + NADH + H+ (R00922, EC 1.2.1.27). Catalysed by malonate-semialdehyde dehydrogenase (acetylating) / methylmalonate-semialdehyde dehydrogenase: G655_00660, G655_06945, G655_21635.
* L-Isoleucine <=> (S)-3-Methyl-2-oxopentanoic acid. L-Isoleucine + 2-Oxoglutarate <=> (S)-3-Methyl-2-oxopentanoic acid + L-Glutamate (R02199, EC 2.6.1.42). Catalysed by branched-chain amino acid aminotransferase: G655_26415.
* L-3-Aminoisobutanoate <=> (S)-Methylmalonate semialdehyde. L-Alanine + (S)-Methylmalonate semialdehyde <=> Pyruvate + L-3-Aminoisobutanoate (R04187, EC 2.6.1.18). Catalysed by beta-alanine--pyruvate transaminase: G655_00670, G655_27965.

Other genes on the map:
* G655_15110: CoA transferase, subunit
* G655_15105: CoA transferase, subunit

This pathway is Valine, leucine and isoleucine degradation - Pseudomonas aeruginosa B136-33.
KEGG pathway psg00280
Class: Metabolism > Amino acid metabolism

Modules complete in this genome:
* Leucine degradation, leucine => acetoacetate + acetyl-CoA (M00036)
